Selenocompound metabolism - Methanosarcina siciliae T4/M
KEGG pathway msw00450
Organism: Methanosarcina siciliae T4/M (Prokaryotes > Archaea > Methanobacteriota > Methanosarcina)
Derived from the reference map by orthology, which does not show that the pathway is active here.
Class: Metabolism > Metabolism of other amino acids

## Reactions
L-Selenocysteine => L-Alanine + Hydrogen selenide. L-Selenocysteine + Reduced acceptor <=> Hydrogen selenide + L-Alanine + Acceptor (R03599, EC 4.4.1.16). Catalysed by cysteine desulfurase / selenocysteine lyase: MSSIT_0196.
Selenohomocysteine => L-Selenomethionine. Selenohomocysteine + 5-Methyltetrahydropteroyltri-L-glutamate <=> L-Selenomethionine + Tetrahydropteroyltri-L-glutamate (R09365, EC 2.1.1.14). Catalysed by 5-methyltetrahydropteroyltriglutamate--homocysteine methyltransferase: MSSIT_3937, MSSIT_3938, MSSIT_1005.
L-Selenomethionine => Methaneselenol. L-Selenomethionine + H2O <=> Methaneselenol + Ammonia + 2-Oxobutanoate (R04770, EC 4.4.1.11). Catalysed by methionine-gamma-lyase: MSSIT_2520.
L-Selenomethionine => Selenomethionyl-tRNA(Met). ATP + L-Selenomethionine + tRNA(Met) <=> AMP + Diphosphate + Selenomethionyl-tRNA(Met) (R04773, EC 6.1.1.10). Catalysed by methionyl-tRNA synthetase: MSSIT_3389.
Selenite => Hydrogen selenide. Hydrogen selenide + 3 NADP+ + 3 H2O <=> Selenite + 3 NADPH + 5 H+ (R03596, EC 1.8.1.9). Catalysed by thioredoxin reductase (NADPH): MSSIT_1664.
Methylselenic acid => Methaneselenol. 2 NADPH + 2 H+ + Methylselenic acid <=> 2 NADP+ + 2 H2O + Methaneselenol (R09372, EC 1.8.1.9). Catalysed by thioredoxin reductase (NADPH): MSSIT_1664.
